Phenylalanine, tyrosine and tryptophan biosynthesis in Desulforamulus reducens MI-1
Subsystem of KBase model GCF_000016165.1, a genome-scale metabolic model of Desulforamulus reducens MI-1. It holds 19 reactions and 22 genes.
The model file names no subsystems; reactions are grouped by the subsystem or pathway that their identifiers have in BiGG, VMH, KEGG or MetaCyc, so a group may be only a fragment of its pathway.

- ATP + Shikimate <=> ADP + H+ + 3-phosphoshikimate in the cytosol. ATP:shikimate 3-phosphotransferase (EC 2.7.1.71), encoded by DRED_RS04170 and DRED_RS05530. KEGG R02412.
- Phosphoenolpyruvate + 3-phosphoshikimate <=> Phosphate + 5-O--1-Carboxyvinyl-3-phosphoshikimate in the cytosol. Phosphoenolpyruvate:3-phosphoshikimate 5-O-(1-carboxyvinyl)-transferase (EC 2.5.1.19), encoded by DRED_RS06200. KEGG R03460.
- 5-O--1-Carboxyvinyl-3-phosphoshikimate => Phosphate + Chorismate in the cytosol. 5-O-(1-Carboxyvinyl)-3-phosphoshikimate phosphate-lyase (chorismate-forming) (EC 4.2.3.5), encoded by DRED_RS05525. KEGG R01714.
- L-Glutamine + Chorismate => Pyruvate + L-Glutamate + H+ + Anthranilate in the cytosol. Chorismate pyruvate-lyase (amino-accepting) (EC 4.1.3.27), encoded by DRED_RS01345 and DRED_RS01350. KEGG R00986.
- Anthranilate + PRPP => PPi + H+ + N-5-phosphoribosyl-anthranilate in the cytosol. N-(5-Phospho-D-ribosyl)anthranilate:pyrophosphate phosphoribosyl-transferase (EC 2.4.2.18), encoded by DRED_RS01355. KEGG R01073.
- N-5-phosphoribosyl-anthranilate <=> 1-(2-carboxyphenylamino)-1-deoxyribulose 5-phosphate in the cytosol. N-(5-Phospho-beta-D-ribosyl)anthranilate ketol-isomerase (EC 5.3.1.24), encoded by DRED_RS01365. KEGG R03509.
- H+ + 1-(2-carboxyphenylamino)-1-deoxyribulose 5-phosphate => H2O + CO2 + Indoleglycerol phosphate in the cytosol. 1-(2-Carboxyphenylamino)-1-deoxy-D-ribulose-5-phosphate carboxy-lyase(cyclizing) (EC 4.1.1.48), encoded by DRED_RS01360. KEGG R03508.
- Indoleglycerol phosphate <=> Glyceraldehyde3-phosphate + indol in the cytosol. (1S,2R)-1-C-(indol-3-yl)glycerol 3-phosphate D-glyceraldehyde-3-phosphate-lyase (EC 4.1.2.8, 4.2.1.20), encoded by DRED_RS01375 and DRED_RS07375 and DRED_RS01370. KEGG R02340.
- L-Serine + indol => H2O + L-Tryptophan in the cytosol. L-serine hydro-lyase (adding indole; L-tryptophan-forming) (EC 4.2.1.122, 4.2.1.20), encoded by DRED_RS01375 and DRED_RS07375 and DRED_RS01370. KEGG R00674.
- Chorismate => Prephenate in the cytosol. Chorismate pyruvatemutase (EC 5.4.99.5), encoded by DRED_RS06175. KEGG R01715.
- NAD + Prephenate => NADH + CO2 + p-hydroxyphenylpyruvate in the cytosol. Prephenate:NAD+ oxidoreductase(decarboxylating) (EC 1.3.1.12), encoded by DRED_RS06195. KEGG R01728.
- NADP + Prephenate => NADPH + CO2 + p-hydroxyphenylpyruvate in the cytosol. Prephenate:NADP+ oxidoreductase(decarboxylating) (EC 1.3.1.13), encoded by DRED_RS06195. KEGG R01730.
- H+ + Prephenate => H2O + CO2 + Phenylpyruvate in the cytosol. prephenate hydro-lyase (decarboxylating; phenylpyruvate-forming) (EC 4.2.1.51, 4.2.1.91), encoded by DRED_RS04180. KEGG R01373.
- Oxaloacetate + Pretyrosine <=> L-Aspartate + Prephenate in the cytosol. L-arogenate:2-oxoglutarate aminotransferase (EC 2.6.1.57, 2.6.1.78), encoded by DRED_RS06185. KEGG R01731.
- NH3 + Chorismate => H2O + Pyruvate + H+ + Anthranilate in the cytosol. chorismate pyruvate-lyase (amino-accepting; anthranilate-forming) (EC 4.1.3.27), encoded by DRED_RS01345 and DRED_RS01350. KEGG R00985.
- NADP + Shikimate <=> NADPH + H+ + 3-Dehydroshikimate in the cytosol. Shikimate:NADP+ 3-oxidoreductase (EC 1.1.1.25, 1.1.1.282), encoded by DRED_RS05520. KEGG R02413.
- H2O + Phosphoenolpyruvate + D-Erythrose4-phosphate => Phosphate + DAHP in the cytosol. Phosphoenolpyruvate:D-erythrose-4-phosphate C-(1-carboxyvinyl)transferase (phosphate hydrolysing, 2-carboxy-2-oxoethyl-forming) (EC 2.5.1.54, 4.1.2.15), encoded by DRED_RS06180 and DRED_RS04175 and DRED_RS06190. KEGG R01826.
- DAHP => Phosphate + 5-Dehydroquinate in the cytosol. 2-Dehydro-3-deoxy-D-arabino-heptonate 7-phosphate phosphate-lyase (cyclyzing) (EC 4.2.3.4), encoded by DRED_RS05535. KEGG R03083.
- 5-Dehydroquinate => H2O + 3-Dehydroshikimate in the cytosol. 3-Dehydroquinate hydro-lyase (EC 4.2.1.10), encoded by DRED_RS05680. KEGG R03084.